Sulfur relay system - Francisella tularensis subsp. novicida DPG 3A-IS
KEGG pathway fty04122
Organism: Francisella tularensis subsp. novicida DPG 3A-IS (Prokaryotes > Bacteria > other Gammaproteobacteria > Francisella)
Genes are placed on KEGG's reference pathway by orthology. The organism may not use every step.
Class: Genetic Information Processing > Folding, sorting and degradation

[Interactions and regulation (reference wiring, genes placed by orthology)]
CH70_683 [iscS] activates CH70_6 [TST].
tusE activates trmU by binding.

[Genes]
CH70_683: beta-eliminating lyase family protein [K04487; EC 2.8.1.7]
CH70_6: rhodanese-like domain protein [K01011; EC 2.8.1.1, 2.8.1.2]
tusE (CH70_1511): sulfur relay, TusE/DsrC/DsvC family protein [K11179; EC 2.8.1.-]
trmU (CH70_18): tRNA (5-methylaminomethyl-2-thiouridylate)-methyltransferase [K00566; EC 2.8.1.13]
